Gut microbiome atlas model msp_1257: Glycolysis / Gluconeogenesis
Organism: [Clostridium] sp. CAG:921 (metagenomic species pangenome msp_1257)
15 reactions.
The model file names no subsystems; reactions are grouped by the subsystem or pathway that their identifiers have in BiGG, VMH, KEGG or MetaCyc, so a group may be only a fragment of its pathway.

1. 2-Phospho-D-glycerate hydro-lyase (rxn00459), EC 4.2.1.11
   2-Phospho-D-glycerate <-> H2O + Phosphoenolpyruvate  (cytosol)

2. ATP:pyruvate O2-phosphotransferase (rxn00148), EC 2.7.1.40
   ADP + Phosphoenolpyruvate -> ATP + Pyruvate  (cytosol)

3. (S)-Lactate:NAD+ oxidoreductase (rxn00499), EC 1.1.1.27
   NADH + Pyruvate + H+ -> NAD + L-Lactate  (cytosol)

4. pyruvate:ferredoxin 2-oxidoreductase (CoA-acetylating) (rxn13974), EC 1.2.7.1
   CoA + Pyruvate + 2 Oxidizedferredoxin -> CO2 + Acetyl-CoA + 2 H+ + 2 Reducedferredoxin  (cytosol)

5. Ethanol:NAD+ oxidoreductase (rxn00543), EC 1.1.1.1, 1.1.1.71
   NAD + Ethanol <-> NADH + H+ + Acetaldehyde  (cytosol)

6. Acetaldehyde:NAD+ oxidoreductase (rxn00506), EC 1.2.1.3, 1.2.1.5
   H2O + NAD + Acetaldehyde -> NADH + Acetate + 2 H+  (cytosol)

7. Acetaldehyde:NADP+ oxidoreductase (rxn00507), EC 1.2.1.3, 1.2.1.5, 1.2.1.4
   H2O + NADP + Acetaldehyde -> NADPH + Acetate + 2 H+  (cytosol)

8. alpha-D-Glucose 1-phosphate 1,6-phosphomutase (rxn00704), EC 5.4.2.2, 5.4.2.5
   Glucose-1-phosphate <-> D-glucose-6-phosphate  (cytosol)

9. alpha-D-Glucose 6-phosphate ketol-isomerase (rxn01977), EC 5.1.3.15, 5.3.1.9
   D-glucose-6-phosphate <-> beta-D-Glucose 6-phosphate  (cytosol)

10. beta-D-Glucose 6-phosphate ketol-isomerase (rxn02380), EC 5.3.1.9
   beta-D-Glucose 6-phosphate <-> D-fructose-6-phosphate  (cytosol)

11. D-Glyceraldehyde-3-phosphate ketol-isomerase (rxn00747), EC 5.3.1.1
   Glyceraldehyde3-phosphate <-> Glycerone-phosphate  (cytosol)

12. D-Glyceraldehyde-3-phosphate:NAD+ oxidoreductase(phosphorylating) (rxn00781), EC 1.2.1.12, 1.2.1.13, 1.2.1.59
   NAD + Phosphate + Glyceraldehyde3-phosphate <-> NADH + 1,3-Bisphospho-D-glycerate  (cytosol)

13. ATP:3-phospho-D-glycerate 1-phosphotransferase (rxn01100), EC 2.7.2.3
   ADP + 1,3-Bisphospho-D-glycerate -> ATP + H+ + 3-Phosphoglycerate  (cytosol)

14. 2-Phospho-D-glycerate 2,3-phosphomutase (rxn01106), EC 5.4.2.1, 5.4.2.4
   2-Phospho-D-glycerate <-> 3-Phosphoglycerate  (cytosol)

15. Protein-N(pai)-phosphohistidine:sugar N(pai)-phosphotransferase (rxn06231), EC 2.7.1.69
   D-Glucose + H+ + Protein N-pros-phosphohistidine -> D-glucose-6-phosphate + Protein histidine  (cytosol)